Retinol metabolism in Lactobacillus crispatus
Subsystem of Lactobacillus crispatus strain C037 (Tjmoutinho/Lactobacillus), a genome-scale metabolic model of Lactobacillus crispatus. It holds 4 reactions and 4 genes.
The model file names no subsystems; reactions are grouped by the subsystem or pathway that their identifiers have in BiGG, VMH, KEGG or MetaCyc, so a group may be only a fragment of its pathway.

reaction | equation | compartment | EC | gene rule | PMID
rxn01701_c: Palmitoyl-CoA:retinol O-acyltransferase | Palmitoyl-CoA + Retinol <=> CoA + Retinol palmitate | cytosol | 2.3.1.76 | 47770__SBML_DOT*SBML_DOT__peg_._403 | -
rxn06160_c: Acyl-CoA:retinol O-acyltransferase | Retinol + Acyl-CoA <=> CoA + H+ + Retinyl ester | cytosol | 2.3.1.76 | 47770__SBML_DOT*SBML_DOT__peg_._403 | -
rxn01530_c: Retinol:NAD+ oxidoreductase | NAD + Retinol <=> NADH + H+ + Retinal | cytosol | 1.1.1.1, 1.1.1.105 | 47770__SBML_DOT*SBML_DOT__peg_._1057 or 47770__SBML_DOT*SBML_DOT__peg_._33 or 47770__SBML_DOT*SBML_DOT__peg_._34 | -
rxn11892_c: Palmitoyl-CoA:retinol O-acyltransferase | Palmitoyl-CoA + 11-cis-Retinol <=> CoA + 11-cis-Retinyl palmitate | cytosol | 2.3.1.76 | 47770__SBML_DOT*SBML_DOT__peg_._403 | -

Genes: 47770__SBML_DOT*SBML_DOT__peg_._403, 47770__SBML_DOT*SBML_DOT__peg_._1057, 47770__SBML_DOT*SBML_DOT__peg_._33, 47770__SBML_DOT*SBML_DOT__peg_._34